One subsystem of AGORA 1.03 Lactobacillus plantarum subsp. plantarum ATCC 14917, a genome-scale metabolic model of Lactobacillus plantarum subsp. plantarum ATCC 14917: 12 reactions and 17 genes.

1. UDP-N-Acetylglucosamine Diphosphorylase, EC 2.7.7.23
   N-Acetyl-D-glucosamine 1-phosphate + H+ + UTP -> Diphosphate + UDP-N-acetyl-alpha-D-glucosamine(2-)  (cytosol)
   Genes: 525338.3.peg.351

2. UDP-N-acetylglucosamine 2-epimerase, EC 5.1.3.14
   UDP-N-acetyl-alpha-D-glucosamine(2-) <-> UDP-N-acetyl-D-mannosamine  (cytosol)
   Genes: 525338.3.peg.1087

3. beta-1,4-N-acetylmannosaminyltransferase
   UDP-N-acetyl-D-mannosamine + Undecaprenyl diphospho N-acetyl-glucosamine <-> N-Acetyl-beta-D-mannosaminyl-1,4-N-acetyl-D- glucosaminyldiphosphoundecaprenol + H+ + UDP  (cytosol)
   Genes: 525338.3.peg.1153

4. UDP-N-acetyl-D-glucosamine 2-epimerase (Hydrolysis), EC 3.2.1.183, 5.1.3.14, 5.1.3.7
   H2O + UDP-N-acetyl-alpha-D-glucosamine(2-) <-> N-acetyl-D-mannosamine + H+ + UDP  (cytosol)
   Genes: 525338.3.peg.1087

5. N-Acetyl-D-Mannosamine Kinase, EC 2.7.1.60
   N-acetyl-D-mannosamine + ATP -> N-acetyl-D-mannosamine 6-phosphate(2-) + ADP + H+  (cytosol)
   Genes: 525338.3.peg.2855 or 525338.3.peg.324 or 525338.3.peg.646

6. N-acetylmannosamine 6-phosphate epimerase, EC 5.1.3.9
   N-acetyl-D-mannosamine 6-phosphate(2-) <-> N-acetyl-D-glucosamine 6-phosphate(2-)  (cytosol)
   Genes: 525338.3.peg.595

7. N-Acetylglucosamine-6-Phosphate Deacetylase, EC 3.5.1.25
   N-acetyl-D-glucosamine 6-phosphate(2-) + H2O -> acetate + D-Glucosamine 6-phosphate  (cytosol)
   Genes: 525338.3.peg.1151

8. Glucosamine-6-Phosphate Deaminase, EC 3.5.99.6
   D-Glucosamine 6-phosphate + H2O -> D-Fructose 6-phosphate + Ammonium  (cytosol)
   Genes: 525338.3.peg.160

9. Glutamine-Fructose-6-Phosphate Transaminase, EC 2.6.1.16
   D-Fructose 6-phosphate + L-glutamine -> D-Glucosamine 6-phosphate + L-glutamate(1-)  (cytosol)
   Genes: 525338.3.peg.1397 or 525338.3.peg.418

10. UDP-N-Acetylglucosamine 4-Epimerase, EC 5.1.3.2, 5.1.3.7
   UDP-N-acetyl-alpha-D-glucosamine(2-) <-> UDP-N-acetyl-D-galactosamine(2-)  (cytosol)
   Genes: 525338.3.peg.1292 or 525338.3.peg.522

11. UDP-N-acetylglucosamine 1-carboxyvinyltransferase (EC 2.5.1.7)
   Phosphoenolpyruvate + UDP-N-acetyl-alpha-D-glucosamine(2-) <-> phosphate + UDP-N-acetyl-3-O-(1-carboxyvinyl)-D-glucosamine  (cytosol)
   Genes: 525338.3.peg.1757 or 525338.3.peg.368

12. UDPgalactopyranose mutase, EC 5.4.99.9
   UDP-D-galactose(2-) -> UDP-D-galacto-1,4-furanose  (cytosol)
   Genes: 525338.3.peg.1090 or 525338.3.peg.1135

Genes: 525338.3.peg.1151, 525338.3.peg.595, 525338.3.peg.2855, 525338.3.peg.324, 525338.3.peg.646, 525338.3.peg.160, 525338.3.peg.1397, 525338.3.peg.418, 525338.3.peg.1153, 525338.3.peg.1087, 525338.3.peg.1292, 525338.3.peg.522, 525338.3.peg.1757, 525338.3.peg.368, 525338.3.peg.351, 525338.3.peg.1090, 525338.3.peg.1135

Subsystem: Aminosugar metabolism